One subsystem of Mergem of draft translated to metanetx (mergem v1.1.0) (natJimenez/eukaryo_methods), a genome-scale metabolic model of an organism or community that the file does not name: 3 reactions and 13 genes.
The model file names no subsystems; reactions are grouped by the subsystem or pathway that their identifiers have in BiGG, VMH, KEGG or MetaCyc, so a group may be only a fragment of its pathway.

1. fructokinase
   β-D-fructofuranose + ATP → H+ + β-D-fructofuranose 6-phosphate + ADP  (cytosol)
   Genes: gp_EGV__NINE____THREE____SEVEN____EIGHT____FOUR______FOUR____SIX______ONE__ or gp_EGV__NINE____FIVE____EIGHT____SIX____TWO______FOUR____SIX______ONE__ or gp_EGW__ZERO____EIGHT____SIX____TWO____SIX______FOUR____SIX______ONE__ or gp_EGV__NINE____THREE____SEVEN____EIGHT____THREE______FOUR____SIX______ONE__ or gp_EGV__NINE____SIX____THREE____FOUR____ZERO______FOUR____SIX______ONE__ or gp_EGW__ZERO____TWO____FOUR____TWO____ZERO______FOUR____SIX______ONE__ or gp_EGV__NINE____SIX____FOUR____EIGHT____NINE______FOUR____SIX______ONE__

2. UTP—glucose-1-phosphate uridylyltransferase
   α-D-glucopyranose 1-phosphate + UTP + H+ ⇌ UDP-α-D-glucose + diphosphate  (cytosol)
   Genes: gp_EGW__ZERO____ZERO____THREE____FIVE____SEVEN______FOUR____SIX______ONE__

3. phosphoglucomutase
   α-D-glucopyranose 1-phosphate ⇌ D-glucopyranose 6-phosphate  (cytosol)
   Genes: gp_EGW__ZERO____FIVE____THREE____SIX____NINE______FOUR____SIX______ONE__ or gp_EGV__NINE____FOUR____FIVE____ONE____SIX______FOUR____SIX______ONE__ or gp_EGW__ZERO____NINE____SIX____SIX____TWO______FOUR____SIX______ONE__ or gp_EGW__ZERO____ONE____ZERO____TWO____ONE______FOUR____SIX______ONE__ or gp_EGW__ZERO____SEVEN____FOUR____ZERO____NINE______FOUR____SIX______ONE__

Genes: gp_EGV__NINE____THREE____SEVEN____EIGHT____FOUR______FOUR____SIX______ONE__, gp_EGV__NINE____FIVE____EIGHT____SIX____TWO______FOUR____SIX______ONE__, gp_EGW__ZERO____EIGHT____SIX____TWO____SIX______FOUR____SIX______ONE__, gp_EGV__NINE____THREE____SEVEN____EIGHT____THREE______FOUR____SIX______ONE__, gp_EGV__NINE____SIX____THREE____FOUR____ZERO______FOUR____SIX______ONE__, gp_EGW__ZERO____TWO____FOUR____TWO____ZERO______FOUR____SIX______ONE__, gp_EGV__NINE____SIX____FOUR____EIGHT____NINE______FOUR____SIX______ONE__, gp_EGW__ZERO____ZERO____THREE____FIVE____SEVEN______FOUR____SIX______ONE__, gp_EGW__ZERO____FIVE____THREE____SIX____NINE______FOUR____SIX______ONE__, gp_EGV__NINE____FOUR____FIVE____ONE____SIX______FOUR____SIX______ONE__, gp_EGW__ZERO____NINE____SIX____SIX____TWO______FOUR____SIX______ONE__, gp_EGW__ZERO____ONE____ZERO____TWO____ONE______FOUR____SIX______ONE__, gp_EGW__ZERO____SEVEN____FOUR____ZERO____NINE______FOUR____SIX______ONE__

Subsystem: sucrose degradation II (sucrose synthase)